Methane metabolism in an organism or community that the file does not name
Subsystem of combined_model (LewisLabUCSD/celegans_reconciliation), a genome-scale metabolic model of an organism or community that the file does not name. It holds 6 reactions and 13 genes.

reaction | equation | compartment | EC | gene rule | PMID
methanol:hydrogen-peroxide oxidoreductase | Hydrogen peroxide + Methanol => 2 H2O + Formaldehyde | cytosol | - | (ctl-1 or ctl-2 or ctl-3) or (prdx-6) | -
formaldehyde glutathione ligase (spontaneous) | Formaldehyde + Reduced glutathione <=> S-hydroxymethylglutathione | cytosol | - | NA | -
S-(hydroxymethyl)glutathione dehydrogenase | Nicotinamide adenine dinucleotide + S-hydroxymethylglutathione <=> H+ + Nicotinamide adenine dinucleotide - reduced + S-Formylglutathione | cytosol | - | H24K24.3 or Y50D4C.2 | -
S-Formylglutathione hydrolase | H2O + S-Formylglutathione <=> H+ + Formate + Reduced glutathione | cytosol | - | Y48G10A.1 | -
S-(hydroxymethyl)glutathione:NADP+ oxidoreductase | Nicotinamide adenine dinucleotide phosphate + S-hydroxymethylglutathione <=> H+ + Nicotinamide adenine dinucleotide phosphate - reduced + S-Formylglutathione | cytosol | - | H24K24.3 or Y50D4C.2 | -
trimethylamine monooxygenase | Nicotinamide adenine dinucleotide phosphate - reduced + O2 + trimethylamine <=> H2O + Nicotinamide adenine dinucleotide phosphate + Trimethylamine N-oxide | cytosol | - | fmo-1 or fmo-2 or fmo-3 or fmo-4 or fmo-5 | -

Genes: ctl-1, ctl-2, ctl-3, prdx-6, H24K24.3, Y50D4C.2, Y48G10A.1, fmo-1, fmo-2, fmo-3, fmo-4, fmo-5, NA